S100_minglc_871_04-11-2021 (andreas-wagner-uzh/community-assembly-2022): Reactions with no subsystem (part 2 of 3)
Organism: an organism or community that the file does not name
729 reactions.

reaction | equation | compartment | EC | gene rule | PMID
ijo1366_ECOLI_890_ALR2 | NADPH + H+ + mthgxl → NADP + acetol | cytosol | - | - | -
ijo1366_ECOLI_436_ASPK | ATP + L-Aspartate ⇌ ADP + 4-Phospho-L-aspartate | cytosol | - | - | -
ijo1366_ECOLI_444_ASAD | NADP + Phosphate + aspsa ⇌ NADPH + H+ + 4-Phospho-L-aspartate | cytosol | - | - | -
R07560: rxn07391 | beta-Carotene ⇌ 8 H+ + Isorenieratene | cytosol | - | - | -
ijo1366_ECOLI_460_SUCBZL | ATP + CoA + sucbz → PPi + AMP + sbzcoa | cytosol | - | - | -
ijo1366_ECOLI_448_ADNCYC | ATP → PPi + camp | cytosol | - | - | -
ijo1366_ECOLI_794_GUI2 | galur ⇌ tagur | cytosol | - | - | -
ijo1366_ECOLI_1088_MLTP1 | Phosphate + Maltopentaose ⇌ Glucose-1-phosphate + maltttr | cytosol | - | - | -
ijo1366_ECOLI_774_GALUi | UTP + H+ + Glucose-1-phosphate → PPi + udpg | cytosol | - | - | -
ijo1366_ECOLI_788_GLCTR2 | udpg + Galactosyl-glucosyl-inner core oligosaccharide lipid A → udp + H+ + Glucosyl-galactosyl-glucosyl-inner core oligosaccharide lipid A | cytosol | - | - | -
ijo1366_ECOLI_1162_UDPG4E | udpg ⇌ udpgal | cytosol | - | - | -
ijo1366_ECOLI_49_DAGK141 | 1,2-Diacyl-sn-glycerol (ditetradec-7-enoyl, n-C14:1) + ATP → ADP + H+ + 1,2-ditetradec-7-enoyl-sn-glycerol 3-phosphate | cytosol | - | - | -
R00113: NADPH:hydrogen-peroxide oxidoreductase | NADPH + H2O2 + H+ → 2 H2O + NADP | cytosol | - | - | -
ijo1366_ECOLI_852_GP4GH | H2O + gp4g → 2 gdp + 2 H+ | cytosol | - | - | -
ijo1366_ECOLI_181_3KGK | ATP + 3dhguln → 3-keto-L-gulonate-6-phosphate + ADP + H+ | cytosol | - | - | -
ECOLI_800_MAN1PT2 | gdp + H+ + C03812 → Phosphate + GDP-mannose | cytosol | - | - | -
ijo1366_ECOLI_347_RNDR1b | ADP + Glutaredoxin (reduced) → H2O + dadp + Glutaredoxin (oxidized) | cytosol | - | - | -
ijo1366_ECOLI_466_DADK | ATP + damp ⇌ ADP + dadp | cytosol | - | - | -
R01140: dATP:D-hexose 6-phosphotransferase | fru + dATP ⇌ D-fructose-6-phosphate + dadp | cytosol | - | - | -
ijo1366_ECOLI_1090_MAN6PI | man6p ⇌ D-fructose-6-phosphate | cytosol | - | - | -
ijo1366_ECOLI_787_PGI | D-glucose-6-phosphate ⇌ D-fructose-6-phosphate | cytosol | - | - | -
R00764: Pyrophosphate:D-fructose-6-phosphate 1-phosphotransferase | PPi + D-fructose-6-phosphate ⇌ Phosphate + D-fructose-1,6-bisphosphate | cytosol | - | - | -
ijo1366_ECOLI_734_GF6PTA | L-Glutamine + D-fructose-6-phosphate → L-Glutamate + gam6p | cytosol | - | - | -
ijo1366_ECOLI_257_LEUTAi | L-Glutamate + 4mop → 2-Oxoglutarate + L-Leucine | cytosol | - | - | -
R08610: 5-hydroxymethyluracil,2-oxoglutarate:oxygen oxidoreductase | O2 + 2-Oxoglutarate + 5-Hydroxymethyluracil ⇌ H2O + CO2 + Succinate + 5-Formyluracil | cytosol | - | - | -
ijo1366_ECOLI_1095_MCITL2 | micit ⇌ Pyruvate + Succinate | cytosol | - | - | -
ijo1366_ECOLI_445_DHDPS | Pyruvate + aspsa → 2 H2O + H+ + 23dhdp | cytosol | - | - | -
ijo1366_ECOLI_159_ACHBS | Pyruvate + H+ + 2-Oxobutyrate → CO2 + 2ahbut | cytosol | - | - | -
ijo1366_ECOLI_123_KARA2 | NADPH + H+ + 2ahbut ⇌ NADP + 23dhmp | cytosol | - | - | -
ijo1366_ECOLI_71_DHAD2 | 23dhmp → H2O + 3mop | cytosol | - | - | -
ijo1366_ECOLI_370_ILETA | 2-Oxoglutarate + L-Isoleucine ⇌ L-Glutamate + 3mop | cytosol | - | - | -
ijo1366_ECOLI_471_DHFS | ATP + L-Glutamate + dhpt → ADP + Phosphate + H+ + dhf | cytosol | - | - | -
ijo1366_ECOLI_824_OHPBAT | L-Glutamate + ohpb ⇌ 2-Oxoglutarate + 4-(Phosphonooxy)-threonine | cytosol | - | - | -
R08611: 5-formyluracil,2-oxoglutarate:oxygen oxidoreductase | O2 + 2-Oxoglutarate + 5-Formyluracil ⇌ CO2 + Succinate + Uracil 5-carboxylate | cytosol | - | - | -
ijo1366_ECOLI_367_AKGDH | NAD + CoA + 2-Oxoglutarate → NADH + CO2 + Succinyl-CoA | cytosol | - | - | -
ijo1366_ECOLI_425_AST | L-Arginine + Succinyl-CoA → CoA + H+ + N2-Succinyl-L-arginine | cytosol | - | - | -
R05837: 4-(phosphonooxy)threonine:NAD oxidoreductase | NAD + 4-(Phosphonooxy)-threonine ⇌ NADH + CO2 + H+ + 3-Amino-2-oxopropyl phosphate | cytosol | - | - | -
ijo1366_ECOLI_502_GLNS | ATP + L-Glutamate + NH3 → ADP + Phosphate + L-Glutamine + H+ | cytosol | - | - | -
ijo1366_ECOLI_620_ADCS | L-Glutamine + chor → L-Glutamate + 4adcho | cytosol | - | - | -
ijo1366_ECOLI_821_GLUDC | L-Glutamate + H+ → CO2 + 4abut | cytosol | - | - | -
ijo1366_ECOLI_820_GLUR | glu-D ⇌ L-Glutamate | cytosol | - | - | -
ijo1366_ECOLI_823_HSTPT | L-Glutamate + imacp → 2-Oxoglutarate + hisp | cytosol | - | - | -
ijo1366_ECOLI_937_HISTP | H2O + hisp → Phosphate + histd | cytosol | - | - | -
ijo1366_ECOLI_938_HISTD | H2O + 2 NAD + histd → 2 NADH + 3 H+ + L-Histidine | cytosol | - | - | -
ijo1366_ECOLI_249_ADCL | 4adcho → Pyruvate + H+ + 4abz | cytosol | - | - | -
R03050: 2-Acetolactate pyruvate-lyase (carboxylating) | Pyruvate + 2-Hydroxyethyl-ThPP → TPP + ALCTT | cytosol | - | - | -
ijo1366_ECOLI_1024_TDP | H2O + TPP → Phosphate + H+ + thmmp | cytosol | - | - | -
R03052: 2-Acetolactate methylmutase | ALCTT ⇌ 2-Oxo-3-hydroxyisovalerate | cytosol | - | - | -
ijo1366_ECOLI_776_DXPS | Pyruvate + H+ + DL-Glyceraldehyde 3-phosphate → CO2 + dxyl5p | cytosol | - | - | -
ijo1366_THZPSN3: Thiazole phosphate synthesis | ATP + NADPH + H+ + dxyl5p + dhgly + IscS with bound sulfur → 2 H2O + NADP + CO2 + PPi + AMP + 4mpetz + IscS sulfur acceptor protein | cytosol | - | - | -
ijo1366_ECOLI_152_TMPPP | H+ + 4mpetz + 2mahmp → PPi + thmmp | cytosol | - | - | -
ijo1366_ICYSDS: ISC Cysteine desulfuration | L-Cysteine + IscS sulfur acceptor protein → L-Alanine + IscS with bound sulfur | cytosol | - | - | -
ijo1366_ECOLI_384_ALATA_L2 | Pyridoxal phosphate + L-Alanine → Pyruvate + pyam5p | cytosol | - | - | -
ijo1366_ECOLI_528_PPS | H2O + ATP + Pyruvate → Phosphate + AMP + Phosphoenolpyruvate + 2 H+ | cytosol | - | - | -
ijo1366_ECOLI_1118_PSCVT | Phosphoenolpyruvate + skm5p ⇌ Phosphate + 3psme | cytosol | - | - | -
ijo1366_ECOLI_244_CHORS | 3psme → Phosphate + chor | cytosol | - | - | -
ijo1366_ECOLI_617_CHRPL | chor → Pyruvate + 4hbz | cytosol | - | - | -
R05861: D-alanine:oxygen oxidoreductase (deaminating) | H2O + O2 + D-Alanine ⇌ NH3 + Pyruvate + H2O2 | cytosol | - | - | -
ijo1366_ECOLI_1028_TRPAS2 | H2O + L-Tryptophan ⇌ Pyruvate + indole + NH3 | cytosol | - | - | -
ijo1366_ECOLI_1059_TRPS2 | L-Serine + indole → H2O + L-Tryptophan | cytosol | - | - | -
R01307: 4-Chlorobenzoate chlorohydrolase | H2O + 4-Chlorobenzoate ⇌ H+ + 4hbz + cl | cytosol | - | - | -
ijo1366_ECOLI_255_HBZOPT | 4hbz + octdp → PPi + 3ophb | cytosol | - | - | -
ijo1366_ECOLI_239_OPHBDC | H+ + 3ophb → CO2 + 2-Octaprenylphenol | cytosol | - | - | -
ijo1366_ECOLI_170_OPHHX3 | 3 H2O + 2 ATP + NAD + 2-Octaprenylphenol → NADH + 2 ADP + 2 Phosphate + 3 H+ + 2-Octaprenyl-6-hydroxyphenol | cytosol | - | - | -
ijo1366_ECOLI_619_CHORM | chor → pphn | cytosol | - | - | -
ijo1366_ECOLI_924_PPNDH | H+ + pphn → H2O + CO2 + phpyr | cytosol | - | - | -
ijo1366_ECOLI_631_PPC | H2O + CO2 + Phosphoenolpyruvate → Phosphate + Oxaloacetate + H+ | cytosol | - | - | -
R00363: Oxaloacetate keto-enol-isomerase | Oxaloacetate ⇌ enol-Oxaloacetate | cytosol | - | - | -
ijo1366_MOX: Malate oxidase | O2 + L-Malate ⇌ H2O2 + Oxaloacetate | cytosol | - | - | -
ijo1366_ECOLI_302_CS | H2O + Acetyl-CoA + Oxaloacetate → CoA + H+ + Citrate | cytosol | - | - | -
ijo1366_ECOLI_624_CITL | Citrate → Acetate + Oxaloacetate | cytosol | - | - | -
R08600: N-Acetyl-4-O-acetylneuraminate 4-O-acetylhydrolase | H2O + N-Acetyl-4-O-acetylneuraminate ⇌ Acetate + acnam | cytosol | - | - | -
R00327: 6-Acetyl-D-glucose acetylhydrolase | H2O + acglc-D ⇌ D-Glucose + Acetate | cytosol | - | - | -
R00302: Pyranose:oxygen 2-oxidoreductase | O2 + D-Glucose ⇌ H2O2 + 2-Dehydro-D-glucose | cytosol | - | - | -
R04048: rxn02841 | O2 + 2-Dehydro-D-glucose ⇌ H2O2 + 2-Dehydro-D-glucono-1,5-lactone | cytosol | - | - | -
ijo1366_ECOLI_814_XYLI2 | D-Glucose ⇌ fru | cytosol | - | - | -
R08548: rxn12188 | H2O + D-fructose-1-phosphate ⇌ Phosphate + fru | cytosol | - | - | -
R02955: Acetyl-CoA:citramalate CoA-transferase | Acetyl-CoA + Citramalate ⇌ Acetate + L-Citramalyl-CoA | cytosol | - | - | -
R01808: Acetyl-CoA:N-acetylneuraminate 9-O-acetyltransferase | Acetyl-CoA + acnam ⇌ CoA + N-Acetyl-9-O-acetylneuraminate | cytosol | - | - | -
ijo1366_ECOLI_320_ACNML | acnam → Pyruvate + acmana | cytosol | - | - | -
ijo1366_ECOLI_317_AMANK | ATP + acmana → ADP + H+ + acmanap | cytosol | - | - | -
R07165: L-aspartate:NADP+ oxidoreductase (deaminating) | H2O + NADP + L-Aspartate ⇌ NADPH + NH3 + Oxaloacetate + H+ | cytosol | - | - | -
R01324: citrate hydro-lyase | Citrate ⇌ icit | cytosol | - | - | -
ijo1366_ECOLI_1056_ICL | icit → Succinate + glx | cytosol | - | - | -
ijo1366_ECOLI_299_MALS | H2O + Acetyl-CoA + glx → CoA + H+ + L-Malate | cytosol | - | - | -
ijo1366_ECOLI_28_GLXCL | 2 glx + H+ → CO2 + 2h3oppan | cytosol | - | - | -
ijo1366_ECOLI_686_DHAPT | Phosphoenolpyruvate + dha → Pyruvate + Glycerone-phosphate | cytosol | - | - | -
ijo1366_ECOLI_1149_TGBPA | D-Tagatose 1,6-biphosphate ⇌ Glycerone-phosphate + DL-Glyceraldehyde 3-phosphate | cytosol | - | - | -
R01010: Glycerone phosphate phosphohydrolase (alkaline optimum) | H2O + Glycerone-phosphate ⇌ Phosphate + dha | cytosol | - | - | -
ijo1366_ECOLI_688_QULNS | Glycerone-phosphate + iasp → 2 H2O + Phosphate + quln | cytosol | - | - | -
ijo1366_ECOLI_33_NNDPR | 2 H+ + PRPP + quln → CO2 + PPi + Nicotinate ribonucleotide | cytosol | - | - | -
ijo1366_ECOLI_519_NNATr | ATP + H+ + Nicotinate ribonucleotide ⇌ PPi + dnad | cytosol | - | - | -
ECOLI_1132_TKT1 | ribose-5-phosphate + D-Xylulose5-phosphate ⇌ C00281 + DL-Glyceraldehyde 3-phosphate | cytosol | - | - | -
ECOLI_778_TALA | C00281 + DL-Glyceraldehyde 3-phosphate ⇌ D-fructose-6-phosphate + D-Erythrose4-phosphate | cytosol | - | - | -
ijo1366_ECOLI_735_F6PP | H2O + D-fructose-6-phosphate → Phosphate + fru | cytosol | - | - | -
ijo1366_ECOLI_728_TKT2 | D-Xylulose5-phosphate + D-Erythrose4-phosphate ⇌ D-fructose-6-phosphate + DL-Glyceraldehyde 3-phosphate | cytosol | - | - | -
ijo1366_ECOLI_482_PFK | ATP + D-fructose-6-phosphate → ADP + H+ + D-fructose-1,6-bisphosphate | cytosol | - | - | -
ijo1366_ECOLI_726_E4PD | H2O + NAD + D-Erythrose4-phosphate ⇌ NADH + 2 H+ + 4per | cytosol | - | - | -
ijo1366_ECOLI_258_PERD | NAD + 4per ⇌ NADH + H+ + ohpb | cytosol | - | - | -
ijo1366_ECOLI_727_DDPA | H2O + Phosphoenolpyruvate + D-Erythrose4-phosphate → Phosphate + 2dda7p | cytosol | - | - | -
ijo1366_ECOLI_126_DHQS | 2dda7p → Phosphate + 3dhq | cytosol | - | - | -
ijo1366_ECOLI_183_DHQTi | 3dhq → H2O + 3dhsk | cytosol | - | - | -
ijo1366_ECOLI_184_SHK3Dr | NADPH + H+ + 3dhsk ⇌ NADP + skm | cytosol | - | - | -
ijo1366_ECOLI_561_SHKK | ATP + skm → ADP + H+ + skm5p | cytosol | - | - | -
ijo1366_ECOLI_1119_UAGCVT | uacgam + Phosphoenolpyruvate → Phosphate + uaccg | cytosol | - | - | -
ijo1366_ECOLI_920_UAPGR | NADPH + H+ + uaccg → NADP + uamr | cytosol | - | - | -
ijo1366_ECOLI_382_UAMAS | ATP + L-Alanine + uamr → ADP + Phosphate + H+ + uama | cytosol | - | - | -
ijo1366_ECOLI_500_UAMAGS | ATP + glu-D + uama → ADP + Phosphate + H+ + uamag | cytosol | - | - | -
ijo1366_ECOLI_79_UAAGDS | ATP + 26dap-M + uamag → ADP + Phosphate + H+ + ugmd | cytosol | - | - | -
ijo1366_ECOLI_386_UGMDDS | ATP + alaala + ugmd → ADP + Phosphate + H+ + UDP-N-acetylmuramoyl-L-Ala-D-gamma-Glu-6-carboxy-L-Lys-(D-Ala)2 | cytosol | - | - | -
ijo1366_ECOLI_1161_PAPPT3 | Undecaprenylphosphate + UDP-N-acetylmuramoyl-L-Ala-D-gamma-Glu-6-carboxy-L-Lys-(D-Ala)2 → ump + uagmda | cytosol | - | - | -
ijo1366_ECOLI_1034_NTD2 | H2O + ump → Phosphate + uri | cytosol | - | - | -
ijo1366_ECOLI_1122_PYNP2r | Phosphate + uri ⇌ ura + r1p | cytosol | - | - | -
ijo1366_ECOLI_1127_UPPRT | ura + PRPP → PPi + ump | cytosol | - | - | -
ijo1366_ECOLI_571_UMPK | ATP + ump ⇌ ADP + udp | cytosol | - | - | -
ijo1366_ECOLI_344_PUNP1 | Phosphate + adn ⇌ Adenine + r1p | cytosol | - | - | -
ijo1366_ECOLI_1156_UAGPT3 | uacgam + uagmda → udp + H+ + uaagmda | cytosol | - | - | -
ijo1366_ECOLI_419_KDOPS | H2O + Phosphoenolpyruvate + ara5p → Phosphate + kdo8p | cytosol | - | - | -
ijo1366_ECOLI_950_KDOPP | H2O + kdo8p → Phosphate + KDO | cytosol | - | - | -
ijo1366_ECOLI_650_KDOCT2 | CTP + KDO → PPi + ckdo | cytosol | - | - | -
ijo1366_ECOLI_626_MOAT2 | kdolipid4 + ckdo → CMP + H+ + kdo2lipid4 | cytosol | - | - | -
ijo1366_ECOLI_1047_EDTXS3 | kdo2lipid4 + Cis-hexadec-9-enoyl-[acyl-carrier protein] (n-C16:1) → ACP + KDO(2)-lipid IV(A) with palmitoleoyl | cytosol | - | - | -
ijo1366_ECOLI_206_UAGAAT | uacgam + 3hmrsACP ⇌ ACP + u3aga | cytosol | - | - | -
ijo1366_ECOLI_329_AACPS3 | ATP + ACP + hdca → PPi + AMP + palmACP | cytosol | - | - | -
ijo1366_ECOLI_57_AGPAT160 | 1-hexadecanoyl-sn-glycerol 3-phosphate + palmACP → ACP + 1,2-dihexadecanoyl-sn-glycerol 3-phosphate | cytosol | - | - | -
ijo1366_ECOLI_336_MCOATA | Malonyl-CoA + ACP ⇌ CoA + Malonyl-acyl-carrierprotein- | cytosol | - | - | -
ijo1366_ECOLI_882_3OAS100 | H+ + Malonyl-acyl-carrierprotein- + ocACP → CO2 + ACP + 3-oxodecanoyl-acp | cytosol | - | - | -
ijo1366_ECOLI_331_AACPS6 | ATP + ACP + ocdca → PPi + AMP + Octadecanoyl-ACP (n-C18:0ACP) | cytosol | - | - | -
ijo1366_ECOLI_229_3OAR100 | NADPH + H+ + 3-oxodecanoyl-acp ⇌ NADP + (R)-3-Hydroxydecanoyl-[acyl-carrier protein] | cytosol | - | - | -
ijo1366_ECOLI_198_3HAD100 | (R)-3-Hydroxydecanoyl-[acyl-carrier protein] → H2O + tdec2eACP | cytosol | - | - | -
ijo1366_ECOLI_900_EAR100x | NADH + H+ + tdec2eACP → NAD + Decanoyl-ACP | cytosol | - | - | -
ijo1366_ECOLI_668_FA100ACPHi | H2O + Decanoyl-ACP → H+ + ACP + Decanoate | cytosol | - | - | -
ijo1366_ECOLI_667_3OAS120 | H+ + Malonyl-acyl-carrierprotein- + Decanoyl-ACP → CO2 + ACP + 3oddecACP | cytosol | - | - | -
ijo1366_ECOLI_228_3OAR120 | NADPH + H+ + 3oddecACP ⇌ NADP + 3hddecACP | cytosol | - | - | -
ijo1366_ECOLI_197_3HAD120 | 3hddecACP → H2O + tddec2eACP | cytosol | - | - | -
ijo1366_ECOLI_912_EAR120y | NADPH + H+ + tddec2eACP → NADP + ddcaACP | cytosol | - | - | -
ijo1366_ECOLI_677_3OAS140 | H+ + Malonyl-acyl-carrierprotein- + ddcaACP → CO2 + ACP + 3omrsACP | cytosol | - | - | -
ijo1366_ECOLI_233_3OAR140 | NADPH + H+ + 3omrsACP ⇌ NADP + 3hmrsACP | cytosol | - | - | -
ijo1366_ECOLI_204_3HAD140 | 3hmrsACP → H2O + tmrs2eACP | cytosol | - | - | -
ijo1366_ECOLI_205_U23GAAT | 3hmrsACP + u3hga → H+ + ACP + u23ga | cytosol | - | - | -
ijo1366_ECOLI_1029_USHD | H2O + u23ga → 2 H+ + ump + lipidX | cytosol | - | - | -
ijo1366_ECOLI_1074_LPADSS | u23ga + lipidX → udp + H+ + lipidAds | cytosol | - | - | -
ijo1366_ECOLI_537_TDSK | ATP + lipidAds → ADP + H+ + 2,3,2'3'-Tetrakis(beta-hydroxymyristoyl)-D-glucosaminyl-1,6-beta-D-glucosamine 1,4'-bisphosphate | cytosol | - | - | -
ijo1366_ECOLI_627_MOAT | ckdo + 2,3,2'3'-Tetrakis(beta-hydroxymyristoyl)-D-glucosaminyl-1,6-beta-D-glucosamine 1,4'-bisphosphate → CMP + H+ + kdolipid4 | cytosol | - | - | -
ijo1366_ECOLI_1151_T2DECAI | tdec2eACP ⇌ Cis-dec-3-enoyl-[acyl-carrier protein] (n-C10:1) | cytosol | - | - | -
ijo1366_ECOLI_590_3OAS121 | H+ + Malonyl-acyl-carrierprotein- + Cis-dec-3-enoyl-[acyl-carrier protein] (n-C10:1) → 3-oxo-cis-dodec-5-enoyl-[acyl-carrier protein] + CO2 + ACP | cytosol | - | - | -
ijo1366_ECOLI_222_3OAR121 | 3-oxo-cis-dodec-5-enoyl-[acyl-carrier protein] + NADPH + H+ → (R)-3-hydroxy-cis-dodec-5-enoyl-[acyl-carrier protein] + NADP | cytosol | - | - | -
ijo1366_ECOLI_188_3HAD121 | (R)-3-hydroxy-cis-dodec-5-enoyl-[acyl-carrier protein] → H2O + Trans-3-cis-5-dodecenoyl-[acyl-carrier protein] | cytosol | - | - | -
ijo1366_ECOLI_909_EAR121y | NADPH + H+ + Trans-3-cis-5-dodecenoyl-[acyl-carrier protein] → NADP + Cis-dodec-5-enoyl-[acyl-carrier protein] (n-C12:1) | cytosol | - | - | -
ijo1366_ECOLI_589_3OAS141 | H+ + Malonyl-acyl-carrierprotein- + Cis-dodec-5-enoyl-[acyl-carrier protein] (n-C12:1) → 3-oxo-cis-myristol-7-eoyl-[acyl-carrier protein] + CO2 + ACP | cytosol | - | - | -
ijo1366_ECOLI_223_3OAR141 | 3-oxo-cis-myristol-7-eoyl-[acyl-carrier protein] + NADPH + H+ → (R)-3-hydroxy-cis-myristol-7-eoyl-[acyl-carrier protein] + NADP | cytosol | - | - | -
ijo1366_ECOLI_190_3HAD141 | (R)-3-hydroxy-cis-myristol-7-eoyl-[acyl-carrier protein] → H2O + Trans-3-cis-7-myristoleoyl-[acyl-carrier protein] | cytosol | - | - | -
ijo1366_ECOLI_910_EAR141y | NADPH + H+ + Trans-3-cis-7-myristoleoyl-[acyl-carrier protein] → NADP + Cis-tetradec-7-enoyl-[acyl-carrier protein] (n-C14:1) | cytosol | - | - | -
ijo1366_ECOLI_884_3OAS161 | H+ + Malonyl-acyl-carrierprotein- + Cis-tetradec-7-enoyl-[acyl-carrier protein] (n-C14:1) → 3-oxo-cis-palm-9-eoyl-[acyl-carrier protein] + CO2 + ACP | cytosol | - | - | -
ijo1366_ECOLI_224_3OAR161 | 3-oxo-cis-palm-9-eoyl-[acyl-carrier protein] + NADPH + H+ → (R)-3-hydroxy-cis-palm-9-eoyl-[acyl-carrier protein] + NADP | cytosol | - | - | -
ijo1366_ECOLI_191_3HAD161 | (R)-3-hydroxy-cis-palm-9-eoyl-[acyl-carrier protein] → H2O + Trans-3-cis-9-palmitoleoyl-[acyl-carrier protein] | cytosol | - | - | -
ijo1366_ECOLI_911_EAR161y | NADPH + H+ + Trans-3-cis-9-palmitoleoyl-[acyl-carrier protein] → NADP + Cis-hexadec-9-enoyl-[acyl-carrier protein] (n-C16:1) | cytosol | - | - | -
ijo1366_ECOLI_56_AGPAT161 | 1-hexadec-9-enoyl-sn-glycerol 3-phosphate + Cis-hexadec-9-enoyl-[acyl-carrier protein] (n-C16:1) → ACP + 1,2-dihexadec-9-enoyl-sn-glycerol 3-phosphate | cytosol | - | - | -
ijo1366_ECOLI_989_PAPA161 | H2O + 1,2-dihexadec-9-enoyl-sn-glycerol 3-phosphate → 1,2-Diacyl-sn-glycerol (dihexadec-9-enoyl, n-C16:1) + Phosphate | cytosol | - | - | -
ijo1366_ECOLI_645_DASYN161 | CTP + H+ + 1,2-dihexadec-9-enoyl-sn-glycerol 3-phosphate → PPi + CDP-1,2-dihexadec-9-enoylglycerol | cytosol | - | - | -
ijo1366_ECOLI_598_PSSA161 | L-Serine + CDP-1,2-dihexadec-9-enoylglycerol → CMP + H+ + Phosphatidylserine (dihexadec-9-enoyl, n-C16:1) | cytosol | - | - | -
ijo1366_ECOLI_929_PSD161 | H+ + Phosphatidylserine (dihexadec-9-enoyl, n-C16:1) → CO2 + Phosphatidylethanolamine (dihexadec-9enoyl, n-C16:1) | cytosol | - | - | -
ijo1366_ECOLI_596_PGSA161 | Glycerol-3-phosphate + CDP-1,2-dihexadec-9-enoylglycerol → CMP + H+ + Phosphatidylglycerophosphate (dihexadec-9-enoyl, n-C16:1) | cytosol | - | - | -
ijo1366_ECOLI_836_G3PAT161 | Glycerol-3-phosphate + Cis-hexadec-9-enoyl-[acyl-carrier protein] (n-C16:1) → 1-hexadec-9-enoyl-sn-glycerol 3-phosphate + ACP | cytosol | - | - | -
ijo1366_ECOLI_936_FA161ACPHi | H2O + Cis-hexadec-9-enoyl-[acyl-carrier protein] (n-C16:1) → H+ + ACP + Hexadecenoate (n-C16:1) | cytosol | - | - | -
ijo1366_ECOLI_62_AGPAT141 | 1-tetradec-7-enoyl-sn-glycerol 3-phosphate + Cis-tetradec-7-enoyl-[acyl-carrier protein] (n-C14:1) → ACP + 1,2-ditetradec-7-enoyl-sn-glycerol 3-phosphate | cytosol | - | - | -
ijo1366_ECOLI_301_KAS15 | Acetyl-CoA + H+ + Malonyl-acyl-carrierprotein- → CoA + CO2 + actACP | cytosol | - | - | -
ijo1366_ECOLI_338_3OAR40 | NADPH + H+ + actACP ⇌ NADP + 3haACP | cytosol | - | - | -
ijo1366_ECOLI_185_3HAD40 | 3haACP → H2O + but2eACP | cytosol | - | - | -
ijo1366_ECOLI_584_EAR40y | NADPH + H+ + but2eACP → NADP + Butyryl-ACP | cytosol | - | - | -
ijo1366_ECOLI_585_3OAS60 | H+ + Malonyl-acyl-carrierprotein- + Butyryl-ACP → CO2 + ACP + 3-Oxohexanoyl-[acp] | cytosol | - | - | -
ijo1366_ECOLI_232_3OAR60 | NADPH + H+ + 3-Oxohexanoyl-[acp] ⇌ NADP + 3hhexACP | cytosol | - | - | -
ijo1366_ECOLI_203_3HAD60 | 3hhexACP → H2O + thex2eACP | cytosol | - | - | -
ijo1366_ECOLI_914_EAR60y | NADPH + H+ + thex2eACP → NADP + Hexanoyl-ACP | cytosol | - | - | -
ijo1366_ECOLI_874_3OAS80 | H+ + Malonyl-acyl-carrierprotein- + Hexanoyl-ACP → CO2 + ACP + 3-oxooctanoyl-acp | cytosol | - | - | -
ijo1366_ECOLI_235_3OAR80 | NADPH + H+ + 3-oxooctanoyl-acp ⇌ NADP + 3hoctACP | cytosol | - | - | -
ijo1366_ECOLI_210_3HAD80 | 3hoctACP → H2O + toct2eACP | cytosol | - | - | -
ijo1366_ECOLI_916_EAR80y | NADPH + H+ + toct2eACP → NADP + ocACP | cytosol | - | - | -
ijo1366_ECOLI_981_FA80ACPHi | H2O + ocACP → H+ + ACP + octa | cytosol | - | - | -
ijo1366_OPMEACPS: 3-Oxo-pimeloyl-[ACP] methyl ester synthase | H+ + Malonyl-acyl-carrierprotein- + Glutaryl-[acyl-carrier protein] methyl ester → CO2 + ACP + 3-Oxo-pimeloyl-[acyl-carrier protein] methyl ester | cytosol | - | - | -
ijo1366_OPMEACPR: 3-Oxo-pimeloyl-[ACP] methyl ester reductase | NADPH + H+ + 3-Oxo-pimeloyl-[acyl-carrier protein] methyl ester → NADP + 3-Hydroxypimeloyl-[acyl-carrier protein] methyl ester | cytosol | - | - | -
ijo1366_OPMEACPD: 3-Oxo-pimeloyl-[ACP] methyl ester dehydratase | 3-Hydroxypimeloyl-[acyl-carrier protein] methyl ester → H2O + Enoylpimeloyl-[acyl-carrier protein] methyl ester | cytosol | - | - | -
ijo1366_EPMEACPR: Enoylpimeloyl-[ACP] methyl ester reductase | NADPH + H+ + Enoylpimeloyl-[acyl-carrier protein] methyl ester → NADP + Pimeloyl-[acyl-carrier protein] methyl ester | cytosol | - | - | -
ijo1366_PMEACPE: Pimeloyl-[ACP] methyl ester esterase | H2O + Pimeloyl-[acyl-carrier protein] methyl ester → meoh + Pimeloyl-[acyl-carrier protein] | cytosol | - | - | -
ijo1366_AOXSr2: 8-amino-7-oxononanoate synthase | L-Alanine + Pimeloyl-[acyl-carrier protein] → CO2 + ACP + 8aonn | cytosol | - | - | -
ijo1366_ECOLI_281_AMAOTr | S-Adenosyl-L-methionine + 8aonn ⇌ dann + amob | cytosol | - | - | -
ijo1366_ECOLI_453_DBTS | ATP + CO2 + dann → ADP + Phosphate + 3 H+ + dtbt | cytosol | - | - | -
ECOLI_395_BTS4 | S-Adenosyl-L-methionine + S + dtbt → L-Methionine + H+ + btn + dad-5 | cytosol | - | - | -
ijo1366_ECOLI_526_METAT | H2O + ATP + L-Methionine → Phosphate + PPi + S-Adenosyl-L-methionine | cytosol | - | - | -
R08410: rxn12060 | 2 S-Adenosyl-L-methionine + xan ⇌ 2 S-Adenosyl-homocysteine + Theophylline | cytosol | - | - | -
R02572: S-Adenosyl-L-methionine:dimethyl-sulfide S-methyltransferase | S-Adenosyl-L-methionine + H+ + dms ⇌ S-Adenosyl-homocysteine + Trimethylsulfonium | cytosol | - | - | -
R05813: precorrin-6Y C5,15-methyltransferase (decarboxylating) | 2 S-Adenosyl-L-methionine + Cobalt-precorrin 6B ⇌ CO2 + 2 S-Adenosyl-homocysteine + Cobalt-precorrin 8 | cytosol | - | - | -
ijo1366_MALCOAMT: Malonyl-CoA methyltransferase | S-Adenosyl-L-methionine + Malonyl-CoA → S-Adenosyl-homocysteine + Malonyl-CoA methyl ester | cytosol | - | - | -
ijo1366_OGMEACPS: 3-Oxo-glutaryl-[ACP] methyl ester synthase | H+ + Malonyl-acyl-carrierprotein- + Malonyl-CoA methyl ester → CoA + CO2 + 3-Oxo-glutaryl-[acyl-carrier protein] methyl ester | cytosol | - | - | -
ijo1366_OGMEACPR: 3-Oxo-glutaryl-[ACP] methyl ester reductase | NADPH + H+ + 3-Oxo-glutaryl-[acyl-carrier protein] methyl ester → NADP + 3-Hydroxyglutaryl-[acyl-carrier protein] methyl ester | cytosol | - | - | -
ijo1366_OGMEACPD: 3-Oxo-glutaryl-[ACP] methyl ester dehydratase | 3-Hydroxyglutaryl-[acyl-carrier protein] methyl ester → H2O + Enoylglutaryl-[acyl-carrier protein] methyl ester | cytosol | - | - | -
ijo1366_EGMEACPR: Enoylglutaryl-[ACP] methyl ester reductase | NADPH + H+ + Enoylglutaryl-[acyl-carrier protein] methyl ester → NADP + Glutaryl-[acyl-carrier protein] methyl ester | cytosol | - | - | -
ijo1366_ECOLI_397_HCYSMT | S-Adenosyl-L-methionine + Homocysteine → S-Adenosyl-homocysteine + L-Methionine + H+ | cytosol | - | - | -
ijo1366_ECOLI_11_UPP3MT | 2 S-Adenosyl-L-methionine + UroporphyrinogenIII → 2 S-Adenosyl-homocysteine + H+ + dscl | cytosol | - | - | -
ijo1366_ECOLI_710_SHCHD2 | NAD + dscl → NADH + H+ + scl | cytosol | - | - | -
ijo1366_ECOLI_755_SHCHF | Fe2+ + scl → 3 H+ + Siroheme | cytosol | - | - | -
ijo1366_ECOLI_663_5DOAN | H2O + dad-5 → 5'-deoxyribose + Adenine | cytosol | - | - | -
ijo1366_ECOLI_288_KAS14 | H+ + Malonyl-acyl-carrierprotein- + Acetyl-ACP → CO2 + ACP + actACP | cytosol | - | - | -
ijo1366_ECOLI_644_DASYN160 | CTP + H+ + 1,2-dihexadecanoyl-sn-glycerol 3-phosphate → PPi + CDP-1,2-dihexadecanoylglycerol | cytosol | - | - | -
ijo1366_ECOLI_601_PSSA160 | L-Serine + CDP-1,2-dihexadecanoylglycerol → CMP + H+ + Phosphatidylserine (dihexadecanoyl, n-C16:0) | cytosol | - | - | -
ijo1366_ECOLI_928_PSD160 | H+ + Phosphatidylserine (dihexadecanoyl, n-C16:0) → CO2 + Phosphatidylethanolamine (dihexadecanoyl, n-C16:0) | cytosol | - | - | -
ijo1366_ECOLI_600_CDAPPA160 | H2O + CDP-1,2-dihexadecanoylglycerol → CMP + 2 H+ + 1,2-dihexadecanoyl-sn-glycerol 3-phosphate | cytosol | - | - | -
ijo1366_ECOLI_842_G3PAT160 | Glycerol-3-phosphate + palmACP → 1-hexadecanoyl-sn-glycerol 3-phosphate + ACP | cytosol | - | - | -
ijo1366_ECOLI_1030_UHGADA | H2O + u3aga → Acetate + u3hga | cytosol | - | - | -
ijo1366_ECOLI_628_MOAT3C | ckdo + Phospho-heptosyl-phospho-heptosyl-heptosyl-kdo2-lipidA → CMP + H+ + Kdo-phospho-heptosyl-phospho-heptosyl-heptosyl-kdo2-lipidA | cytosol | - | - | -
ijo1366_ECOLI_978_PYAM5PO | H2O + O2 + pyam5p → Pyridoxal phosphate + H2O2 + NH3 | cytosol | - | - | -
ECOLI_220_VPAMT | L-Alanine + 3mob → Pyruvate + L-Valine | cytosol | - | - | -
R01212: L-valine:NADP+ oxidoreductase (deaminating) | H2O + NADP + L-Valine ⇌ NADPH + NH3 + H+ + 3mob | cytosol | - | - | -
ijo1366_ECOLI_219_IPPS | H2O + Acetyl-CoA + 3mob → CoA + H+ + 3c3hmp | cytosol | - | - | -
ijo1366_ECOLI_150_IPPMIb | H2O + 2ippm ⇌ 3c3hmp | cytosol | - | - | -
ijo1366_ECOLI_221_MOHMT | H2O + 3mob + 5-10-Methylenetetrahydrofolate → Tetrahydrofolate + 2dhp | cytosol | - | - | -
ijo1366_ECOLI_42_AICART | 10-Formyltetrahydrofolate + aicar ⇌ Tetrahydrofolate + fprica | cytosol | - | - | -
ijo1366_FTHFLi: Formate-tetrahydrofolate ligase | ATP + for + Tetrahydrofolate → ADP + Phosphate + 10-Formyltetrahydrofolate | cytosol | - | - | -
ijo1366_ECOLI_44_FTHFD | H2O + 10-Formyltetrahydrofolate → for + H+ + Tetrahydrofolate | cytosol | - | - | -
ijo1366_R07290 | oxa + forcoa ⇌ for + oxalcoa | cytosol | - | - | -
R05296: 2-Hydroxy-5-methyl-cis,cis-muconic semialdehyde formylhydrolase | H2O + 2-Hydroxy-5-methyl-cis,cis-muconic semialdehyde ⇌ for + 2-Oxohex-trans-4-enoate | cytosol | - | - | -
ijo1366_ECOLI_487_GART | ATP + for + gar → ADP + Phosphate + H+ + fgam | cytosol | - | - | -
ijo1366_ECOLI_484_PRFGS | H2O + ATP + L-Glutamine + fgam → ADP + Phosphate + L-Glutamate + H+ + fpram | cytosol | - | - | -
ijo1366_ECOLI_488_PRAIS | ATP + fpram → ADP + Phosphate + 2 H+ + air | cytosol | - | - | -
ijo1366_ECOLI_364_AMPMS2 | H2O + NAD + air → NADH + 2 for + 3 H+ + 4ampm | cytosol | - | - | -
ijo1366_ECOLI_251_PMPK | ATP + 4ampm → ADP + 2mahmp | cytosol | - | - | -
ijo1366_ECOLI_832_GLYCL | NAD + Glycine + Tetrahydrofolate → NADH + CO2 + 5-10-Methylenetetrahydrofolate + NH3 | cytosol | - | - | -
ijo1366_ECOLI_32_MTHFR2 | NADH + 2 H+ + 5-10-Methylenetetrahydrofolate → NAD + 5mthf | cytosol | - | - | -
ijo1366_ECOLI_274_METS | Homocysteine + 5mthf → L-Methionine + H+ + Tetrahydrofolate | cytosol | - | - | -
ijo1366_ECOLI_1146_GHMT2r | L-Serine + Tetrahydrofolate ⇌ H2O + Glycine + 5-10-Methylenetetrahydrofolate | cytosol | - | - | -
R08195: D-threonine acetaldehyde-lyase (glycine-forming) | D-Threonine ⇌ Glycine + Acetaldehyde | cytosol | - | - | -
ijo1366_ECOLI_506_PRAGSr | ATP + Glycine + 5-Phosphoribosylamine ⇌ ADP + Phosphate + H+ + gar | cytosol | - | - | -
ijo1366_ECOLI_289_ACALD | NAD + CoA + Acetaldehyde ⇌ NADH + Acetyl-CoA + H+ | cytosol | - | - | -
ijo1366_ECOLI_307_SERAT | Acetyl-CoA + L-Serine ⇌ CoA + O-Acetyl-L-serine | cytosol | - | - | -
ijo1366_ECOLI_337_CYSS | H2S + O-Acetyl-L-serine → Acetate + H+ + L-Cysteine | cytosol | - | - | -
ijo1366_ECOLI_4_ACACT1r | 2 Acetyl-CoA ⇌ CoA + aacoa | cytosol | - | - | -
ijo1366_ECOLI_296_G1PACT | Acetyl-CoA + gam1p → CoA + H+ + acgam1p | cytosol | - | - | -
ijo1366_ECOLI_314_UAGDP | UTP + H+ + acgam1p → PPi + uacgam | cytosol | - | - | -
ijo1366_ECOLI_1158_UAG2E | uacgam ⇌ uacmam | cytosol | - | - | -
ijo1366_ECOLI_294_BUTCT | Acetyl-CoA + but → Acetate + btcoa | cytosol | - | - | -
R00399: 2-amino-4-ketopentanoate thiolase | Acetyl-CoA + D-Alanine ⇌ CoA + 2-Amino-4-oxopentanoate | cytosol | - | - | -
ijo1366_ACACT7r: Acetyl-CoA C-acyltransferase (tetradecanoyl-CoA) (r) | Acetyl-CoA + tdcoa ⇌ CoA + 3ohdcoa | cytosol | - | - | -
ECOLI_231_KAT7 | CoA + 3ohdcoa → Acetyl-CoA + tdcoa | cytosol | - | - | -
ijo1366_ECOLI_744_ACOAD6f | FAD + tdcoa ⇌ fadh2 + (2E)-Tetradecenoyl-CoA | cytosol | - | - | -
ijo1366_ECOLI_1021_FACOAE140 | H2O + tdcoa → CoA + H+ + ttdca | cytosol | - | - | -
ijo1366_ECOLI_946_IMPC | H2O + imp ⇌ fprica | cytosol | - | - | -